480.345 (emmamglass/PATHGENN): Glycolysis / Gluconeogenesis
Organism: Moraxella catarrhalis
20 reactions and 29 genes.
The model file names no subsystems; reactions are grouped by the subsystem or pathway that their identifiers have in BiGG, VMH, KEGG or MetaCyc, so a group may be only a fragment of its pathway.
The model names genes by KEGG entries, such as mct:MCR_0820. These are probably homologs, not this organism's own genes.

1. 2-Phospho-D-glycerate 2,3-phosphomutase, EC 5.4.2.1, 5.4.2.11, 5.4.2.12
   3-Phosphoglycerate <-> 2-Phospho-D-glycerate  (cytosol)
   Genes: mct:MCR_0820 or nmk:CHR53_01350 or mcat:MC25239_01048

2. 14-3-2-protein, EC 4.2.1.11
   2-Phospho-D-glycerate <-> H2O + Phosphoenolpyruvate  (cytosol)
   Genes: mct:MCR_1317

3. Gtp:Oxaloacetate Carboxy-Lyase (Adding Gtp;Phosphoenolpyruvate-Forming), EC 4.1.1.32
   Oxaloacetate + GTP <-> CO2 + GDP + Phosphoenolpyruvate  (cytosol)
   Genes: mcat:MC25239_00993 or tbz:BK011_03200

4. Enzyme N6-(Dihydrolipoyl)Lysine:Nad+ Oxidoreductase; Dihydrolipoyl Dehydrogenase, EC 1.8.1.4
   Dihydrolipoamide-E + NAD <-> Enzyme N6-(lipoyl)lysine + NADH + H+  (cytosol)
   Genes: mct:MCR_0073 or lte:JMUB4039_0651

5. ALCOHOL-DEHYDROG-RXN, EC 1.1.1.1, 1.1.1.71
   Ethanol + NAD <-> Acetaldehyde + NADH + H+  (cytosol)
   Genes: mct:MCR_0444 or ptb:DER53_04130 or bmu:Bmul_5179

6. Aldehyde Dehydrogenase, Putative / Antiquitin, Putative, EC 1.2.1.3, 1.2.1.4, 1.2.1.5
   H2O + NADP + Acetaldehyde <-> NADPH + Acetate + 2 H+  (cytosol)
   Genes: mboi:DQF64_03880 or mcat:MC25239_00561

7. Aldehyde Dehydrogenase, Putative (Aldh), EC 1.2.1.3, 1.2.1.5
   H2O + NAD + Acetaldehyde <-> NADH + Acetate + 2 H+  (cytosol)
   Genes: sld:T261_0279

8. RXN-6182, EC 5.3.1.9
   6-O-phosphonato-alpha-D-glucopyranose <-> 6-O-phosphonato-beta-D-fructofuranose  (cytosol)
   Genes: mcat:MC25239_01721

9. D-fructose 1,6-diphosphatase, EC 3.1.3.11
   H2O + 1,6-di-O-phosphonato-beta-D-fructofuranose <-> Phosphate + 6-O-phosphonato-beta-D-fructofuranose  (cytosol)
   Genes: mct:MCR_0403

10. 1,6-Diphosphofructose aldolase, EC 4.1.2.13
   1,6-di-O-phosphonato-beta-D-fructofuranose <-> Glycerone-phosphate + Glyceraldehyde3-phosphate  (cytosol)
   Genes: mct:MCR_1028

11. Triosephosphate Isomerase, EC 5.3.1.1
   Glyceraldehyde3-phosphate <-> Glycerone-phosphate  (cytosol)
   Genes: mcs:DR90_191

12. 3-phosphoglyceraldehyde dehydrogenase, EC 1.2.1.12, 1.2.1.59
   NAD + Phosphate + Glyceraldehyde3-phosphate <-> 1,3-Bisphospho-D-glycerate + NADH + H+  (cytosol)
   Genes: mct:MCR_0663 or mct:MCR_1222

13. 3-PGK, EC 2.7.2.3
   ATP + 3-Phosphoglycerate <-> ADP + 1,3-Bisphospho-D-glycerate  (cytosol)
   Genes: mct:MCR_1030

14. Itp:Oxaloacetate Carboxy-Lyase (Adding Itp; Phosphoenolpyruvate-Forming), EC 4.1.1.32
   Oxaloacetate + ITP -> CO2 + Phosphoenolpyruvate + IDP  (cytosol)
   Genes: mcat:MC25239_00993 or tbz:BK011_03200

15. Phosphoglucomutase, EC 5.4.2.2, 5.4.2.5
   Glucose-1-phosphate <-> D-glucose-6-phosphate  (cytosol)
   Genes: stur:STURON_00823

16. Glucose-6-Phosphate Isomerase, EC 5.1.3.15, 5.3.1.9
   D-glucose-6-phosphate <-> beta-D-Glucose 6-phosphate  (cytosol)
   Genes: psuw:WQ53_08320 or mcat:MC25239_01721 or sacz:AOT14_00440

17. Glucose-6-Phosphate Isomerase, EC 5.3.1.9
   beta-D-Glucose 6-phosphate <-> D-fructose-6-phosphate  (cytosol)
   Genes: mcat:MC25239_01721

18. DIHYDLIPACETRANS-RXN, EC 2.3.1.12
   Acetyl-CoA + Dihydrolipoamide <-> CoA + S-Acetyldihydrolipoamide  (cytosol)
   Genes: mcs:DR90_986

19. 2-(alpha-Hydroxyethyl)thiamine diphosphate:lipoamide, EC 1.2.4.1
   Lipoamide + 2-Hydroxyethyl-ThPP <-> TPP + S-Acetyldihydrolipoamide  (cytosol)
   Genes: mct:MCR_0892

20. pyruvate dehydrogenase E1 component alpha subunit, EC 1.2.4.1, 2.2.1.6, 4.1.1.1
   Pyruvate + TPP + H+ -> CO2 + 2-Hydroxyethyl-ThPP  (cytosol)
   Genes: mct:MCR_1547 or rub:GBA63_11955 or mct:MCR_0892 or mct:MCR_1548

Genes: mct:MCR_0820, nmk:CHR53_01350, mcat:MC25239_01048, mct:MCR_0073, lte:JMUB4039_0651, mct:MCR_1547, rub:GBA63_11955, mct:MCR_0892, mct:MCR_1548, mcs:DR90_191, mct:MCR_0444, ptb:DER53_04130, bmu:Bmul_5179, psuw:WQ53_08320, mcat:MC25239_01721, sacz:AOT14_00440, mboi:DQF64_03880, mcat:MC25239_00561, mct:MCR_1028, mcat:MC25239_00993, tbz:BK011_03200, stur:STURON_00823, mct:MCR_0663, mct:MCR_1222, sld:T261_0279, mct:MCR_1030, mcs:DR90_986, mct:MCR_0403, mct:MCR_1317